# Cardiolipin Biosynthesis CL(i-13:0/19:0/i-19:0/a-21:0) (SMP0328128, PW333817)

Organism: Mus musculus
Category: Metabolite Pathway / Metabolic
Propagated by homology from PW247368

## Reactions among these elements
1. Dihydroxyacetone phosphate + NADH => Glycerol 3-phosphate + NAD; enzyme: Glycerol-3-phosphate dehydrogenase [NAD(+)], cytoplasmic (Gpd1)
2. Isotridecanoyl-CoA + Glycerol 3-phosphate => Coenzyme A + LysoPA(i-13:0/0:0); enzyme: Glycerol-3-phosphate acyltransferase

## Proteins
Glycerol-3-phosphate dehydrogenase [NAD(+)], cytoplasmic (Gpd1, P13707); Glycerol-3-phosphate dehydrogenase [NAD(+)], cytoplasmic (Gpd1, Q5DTS5); 1-Acyl-sn-glycerol-3-phosphate acyltransferase epsilon (Agpat5, Q9D1E8); 1-acyl-sn-glycerol-3-phosphate acyltransferase epsilon (Agpat5, Q8CGN6); Phosphatidate cytidylyltransferase 2 (Cds2, Q99L43); Phosphatidate cytidylyltransferase 2 (Cds2, Q6NSU1); CDP-diacylglycerol--glycerol-3-phosphate 3-phosphatidyltransferase, mitochondrial (Pgs1, Q8BHF7); CDP-diacylglycerol--glycerol-3-phosphate 3-phosphatidyltransferase, mitochondrial (Pgs1, Q8R4R7); Phosphatidylglycerophosphatase and protein-tyrosine phosphatase 1 (Ptpmt1, Q66GT5); Phosphatidylglycerophosphatase and protein-tyrosine phosphatase 1 (Ptpmt1, Q9D622); Glycerol-3-phosphate acyltransferase; Cardiolipin synthase

## Genes in the diagram
Gpam, Crls1

## Metabolites
CDP-DG(i-19:0/a-21:0); Coenzyme A; Cytidine monophosphate; Cytidine triphosphate; Dihydroxyacetone phosphate; Glycerol 3-phosphate; Hydrogen Ion; Isotridecanoyl-CoA; LysoPA(i-13:0/0:0); NAD; NADH; Nonadecanoyl-CoA; PG(16:0/16:0); Phosphate; Pyrophosphate; Water

## Summary
Cardiolipin (CL) is an important component of the inner mitochondrial membrane where it constitutes about 20% of the total lipid composition. It is essential for the optimal function of numerous enzymes that are involved in mitochondrial energy metabolism (Wikipedia). Cardiolipin biosynthesis occurs mainly in the mitochondria, but there also exists an alternative synthesis route for CDP-diacylglycerol that takes place in the endoplasmic reticulum. This second route may supplement this pathway. All membrane-localized enzymes are coloured dark green in the image. First, dihydroxyacetone phosphate (or glycerone phosphate) from glycolysis is used by the cytosolic enzyme glycerol-3-phosphate dehydrogenase [NAD(+)] to synthesize sn-glycerol 3-phosphate. Second, the mitochondrial outer membrane enzyme glycerol-3-phosphate acyltransferase esterifies an acyl-group to the sn-1 position of sn-glycerol 3-phosphate to form 1-acyl-sn-glycerol 3-phosphate (lysophosphatidic acid or LPA). Third, the enzyme 1-acyl-sn-glycerol-3-phosphate acyltransferase converts LPA into phosphatidic acid (PA or 1,2-diacyl-sn-glycerol 3-phosphate) by esterifying an acyl-group to the sn-2 position of the glycerol backbone. PA is then transferred to the inner mitochondrial membrane to continue cardiolipin synthesis. Fourth, magnesium-dependent phosphatidate cytidylyltransferase catalyzes the conversion of PA into CDP-diacylglycerol. Fifth, CDP-diacylglycerol--glycerol-3-phosphate 3-phosphatidyltransferase synthesizes phosphatidylglycerophosphate (PGP). Sixth, phosphatidylglycerophosphatase and protein-tyrosine phosphatase dephosphorylates PGP to form phosphatidylglycerol (PG). Last, cardiolipin synthase catalyzes the synthesis of cardiolipin by transferring a phosphatidyl group from a second CDP-diacylglycerol to PG. It requires a divalent metal cation cofactor.

## References
PMID 3027100, PMID 3755721, PMID 3015943, PMID 1721057, PMID 16682971, PMID 16141072